A KEGG organism pathway
Organism: Streptantibioticus cattleyicolor NRRL 8057 = DSM 46488 (Prokaryotes > Bacteria > Actinomycetota > Streptantibioticus) (part 2 of 2)
Derived from the reference map by orthology, which does not show that the pathway is active here.

Reaction sequence 14 (genes listed for only part of it)
3. 5-Amino-6-(5'-phosphoribosylamino)uracil => 5-Amino-6-(5'-phospho-D-ribitylamino)uracil. 5-Amino-6-(5'-phospho-D-ribitylamino)uracil + NADP+ <=> 5-Amino-6-(5'-phosphoribosylamino)uracil + NADPH + H+ (R03458, EC 1.1.1.193). Catalysed by diaminohydroxyphosphoribosylaminopyrimidine deaminase / 5-amino-6-(5-phosphoribosylamino)uracil reductase: SCATT_53690.
4. 5-Amino-6-(5'-phospho-D-ribitylamino)uracil => 5-Amino-6-(1-D-ribitylamino)uracil. Reaction R07280. No gene is listed for this step.
5. New starting compound: D-Ribulose 5-phosphate => L-3,4-Dihydroxybutan-2-one 4-phosphate. D-Ribulose 5-phosphate <=> L-3,4-Dihydroxybutan-2-one 4-phosphate + Formate (R07281, EC 4.1.99.12). Catalysed by 3,4-dihydroxy 2-butanone 4-phosphate synthase / GTP cyclohydrolase II: SCATT_53720.
6. 5-Amino-6-(1-D-ribitylamino)uracil + L-3,4-Dihydroxybutan-2-one 4-phosphate => 6,7-Dimethyl-8-(D-ribityl)lumazine. 5-Amino-6-(1-D-ribitylamino)uracil + L-3,4-Dihydroxybutan-2-one 4-phosphate <=> 6,7-Dimethyl-8-(D-ribityl)lumazine + 2 H2O + Orthophosphate (R04457, EC 2.5.1.78). Catalysed by 6,7-dimethyl-8-ribityllumazine synthase: SCATT_53730.
7. 6,7-Dimethyl-8-(D-ribityl)lumazine => Riboflavin. 2 6,7-Dimethyl-8-(D-ribityl)lumazine <=> Riboflavin + 5-Amino-6-(1-D-ribitylamino)uracil (R00066, EC 2.5.1.9). Catalysed by riboflavin synthase: SCATT_53700.
8. Riboflavin => FMN. ATP + Riboflavin <=> ADP + FMN (R00549, EC 2.7.1.26). Catalysed by riboflavin kinase / FMN adenylyltransferase: SCATT_44860.
9. FMN => FAD. ATP + FMN <=> Diphosphate + FAD (R00161, EC 2.7.7.2). Catalysed by riboflavin kinase / FMN adenylyltransferase: SCATT_44860.

Reaction sequence 15 (genes listed for only part of it)
1. Sulfur-carrier protein => Adenylyl-[sulfur-carrier protein]. Reaction R07459. No gene is listed for this step.
2. Adenylyl-[sulfur-carrier protein] => Thiocarboxy-[sulfur-carrier protein]. [Enzyme]-S-sulfanylcysteine + Adenylyl-[sulfur-carrier protein] + Reduced acceptor <=> AMP + Thiocarboxy-[sulfur-carrier protein] + [Enzyme]-cysteine + Acceptor (R07461, EC 2.8.1.4). Catalysed by tRNA uracil 4-sulfurtransferase: SCATT_p11830.
3. New starting compound: Glycine => Iminoglycine. Glycine + Oxygen <=> Iminoglycine + Hydrogen peroxide (R07463, EC 1.4.3.19). Catalysed by glycine oxidase: SCATT_12280.
4. 1-Deoxy-D-xylulose 5-phosphate + Iminoglycine + Thiocarboxy-[sulfur-carrier protein] => 2-[(2R,5Z)-2-Carboxy-4-methylthiazol-5(2H)-ylidene]ethyl phosphate. 1-Deoxy-D-xylulose 5-phosphate + Iminoglycine + Thiocarboxy-[sulfur-carrier protein] <=> 2-[(2R,5Z)-2-Carboxy-4-methylthiazol-5(2H)-ylidene]ethyl phosphate + Sulfur-carrier protein + 2 H2O (R10247, EC 2.8.1.10). Catalysed by thiazole synthase: SCATT_12300.
5. 2-[(2R,5Z)-2-Carboxy-4-methylthiazol-5(2H)-ylidene]ethyl phosphate => 2-(2-Carboxy-4-methylthiazol-5-yl)ethyl phosphate. Reaction R09977. No gene is listed for this step.
6. New starting compound: Aminoimidazole ribotide => 4-Amino-2-methyl-5-(phosphooxymethyl)pyrimidine. Aminoimidazole ribotide + S-Adenosyl-L-methionine <=> 4-Amino-2-methyl-5-(phosphooxymethyl)pyrimidine + 5'-Deoxyadenosine + L-Methionine + Formate + CO (R03472, EC 4.1.99.17). Catalysed by phosphomethylpyrimidine synthase: SCATT_31740.
7. 4-Amino-2-methyl-5-(phosphooxymethyl)pyrimidine => 4-Amino-5-hydroxymethyl-2-methylpyrimidine diphosphate. ATP + 4-Amino-2-methyl-5-(phosphooxymethyl)pyrimidine <=> ADP + 4-Amino-5-hydroxymethyl-2-methylpyrimidine diphosphate (R04509, EC 2.7.4.7). Catalysed by hydroxymethylpyrimidine/phosphomethylpyrimidine kinase: SCATT_43870.
8. 4-Amino-5-hydroxymethyl-2-methylpyrimidine diphosphate + 2-(2-Carboxy-4-methylthiazol-5-yl)ethyl phosphate => Thiamin monophosphate. 4-Amino-5-hydroxymethyl-2-methylpyrimidine diphosphate + 2-(2-Carboxy-4-methylthiazol-5-yl)ethyl phosphate <=> Thiamin monophosphate + Diphosphate + CO2 (R10712, EC 2.5.1.3). Catalysed by thiamine-phosphate pyrophosphorylase: SCATT_12250.
9. Thiamin monophosphate => Thiamin diphosphate. ATP + Thiamin monophosphate <=> ADP + Thiamin diphosphate (R00617, EC 2.7.4.16). Catalysed by thiamine-monophosphate kinase: SCATT_43850.

Reaction sequence 16
1. L-Glutamine => Carbamoyl phosphate. 2 ATP + L-Glutamine + HCO3- + H2O <=> 2 ADP + Orthophosphate + L-Glutamate + Carbamoyl phosphate (R00575, EC 6.3.5.5). Catalysed by carbamoyl-phosphate synthase large subunit: SCATT_53390; carbamoyl-phosphate synthase small subunit: SCATT_53380.
2. Carbamoyl phosphate => N-Carbamoyl-L-aspartate. Carbamoyl phosphate + L-Aspartate <=> Orthophosphate + N-Carbamoyl-L-aspartate (R01397, EC 2.1.3.2). Catalysed by aspartate carbamoyltransferase catalytic subunit: SCATT_53350.
3. N-Carbamoyl-L-aspartate => (S)-Dihydroorotate. (S)-Dihydroorotate + H2O <=> N-Carbamoyl-L-aspartate (R01993, EC 3.5.2.3). Catalysed by dihydroorotase: SCATT_53360.
4. (S)-Dihydroorotate => Orotate. (S)-Dihydroorotate + Quinone <=> Orotate + Hydroquinone (R01868, EC 1.3.5.2). Catalysed by dihydroorotate dehydrogenase: SCATT_53400.
5. Orotate + 5-Phospho-alpha-D-ribose 1-diphosphate => Orotidine 5'-phosphate. Orotidine 5'-phosphate + Diphosphate <=> Orotate + 5-Phospho-alpha-D-ribose 1-diphosphate (R01870, EC 2.4.2.10). Catalysed by orotate phosphoribosyltransferase: SCATT_33150.
6. Orotidine 5'-phosphate => UMP. Orotidine 5'-phosphate <=> UMP + CO2 (R00965, EC 4.1.1.23). Catalysed by orotidine-5'-phosphate decarboxylase: SCATT_53410.

Reaction sequence 17 (genes listed for only part of it)
1. L-Tryptophan => L-Formylkynurenine. L-Tryptophan + Oxygen <=> L-Formylkynurenine (R00678, EC 1.13.11.11). Catalysed by tryptophan 2,3-dioxygenase: SCATT_33180.
2. L-Formylkynurenine => L-Kynurenine. Reaction R01959. No gene is listed for this step.
3. L-Kynurenine => 3-Hydroxy-L-kynurenine. Reaction R01960. No gene is listed for this step.
4. 3-Hydroxy-L-kynurenine => 3-Hydroxyanthranilate. 3-Hydroxy-L-kynurenine + H2O <=> 3-Hydroxyanthranilate + L-Alanine (R02668, EC 3.7.1.3). Catalysed by kynureninase: SCATT_33190.
5. 3-Hydroxyanthranilate => 2-Amino-3-carboxymuconate semialdehyde. Reaction R02665. No gene is listed for this step.
6. 2-Amino-3-carboxymuconate semialdehyde => Quinolinate. Quinolinate + H2O <=> 2-Amino-3-carboxymuconate semialdehyde (R04293). Non-enzymatic.
7. Quinolinate => Nicotinate D-ribonucleotide. Reaction R03348 (SCATT_26090), as in step 3 of reaction sequence 4.
8. Nicotinate D-ribonucleotide => Deamino-NAD+. Reaction R03005 (SCATT_16280), as in step 4 of reaction sequence 4.
9. Deamino-NAD+ => NAD+. Reaction R00189 (SCATT_p02640), as in step 5 of reaction sequence 4. Alternatively: Reaction R00257 (SCATT_13420), as in step 5 of reaction sequence 4.

Reaction sequence 18 (genes listed for only part of it)
1. L-Valine <=> 3-Methyl-2-oxobutanoic acid. L-Valine + 2-Oxoglutarate <=> 3-Methyl-2-oxobutanoic acid + L-Glutamate (R01214, EC 2.6.1.42). Catalysed by branched-chain amino acid aminotransferase: SCATT_26820, SCATT_43430, SCATT_52770.
2. 3-Methyl-2-oxobutanoic acid => 2-Dehydropantoate. 5,10-Methylenetetrahydrofolate + 3-Methyl-2-oxobutanoic acid + H2O <=> Tetrahydrofolate + 2-Dehydropantoate (R01226, EC 2.1.2.11). Catalysed by 3-methyl-2-oxobutanoate hydroxymethyltransferase: SCATT_13470.
3. 2-Dehydropantoate => (R)-Pantoate. Reaction R02472. No gene is listed for this step.
4. New starting compound: L-Aspartate => beta-Alanine. L-Aspartate <=> beta-Alanine + CO2 (R00489, EC 4.1.1.11). Catalysed by aspartate 1-decarboxylase: SCATT_p10810.
5. (R)-Pantoate + beta-Alanine => Pantothenate. ATP + (R)-Pantoate + beta-Alanine <=> AMP + Diphosphate + Pantothenate (R02473, EC 6.3.2.1). Catalysed by pantoate--beta-alanine ligase: SCATT_26120.

Reaction sequence 19 (genes listed for only part of it)
1. GTP => (8S)-3',8-Cyclo-7,8-dihydroguanosine 5'-triphosphate. GTP + S-Adenosyl-L-methionine + Reduced acceptor <=> (8S)-3',8-Cyclo-7,8-dihydroguanosine 5'-triphosphate + 5'-Deoxyadenosine + L-Methionine + Acceptor (R09394, EC 4.1.99.22). Catalysed by GTP 3',8-cyclase: SCATT_10150, SCATT_29020, SCATT_29040.
2. (8S)-3',8-Cyclo-7,8-dihydroguanosine 5'-triphosphate => Precursor Z. (8S)-3',8-Cyclo-7,8-dihydroguanosine 5'-triphosphate + H2O <=> Precursor Z + Diphosphate (R11372, EC 4.6.1.17). Catalysed by cyclic pyranopterin monophosphate synthase: SCATT_21740.
3. Precursor Z => Molybdopterin. Precursor Z + 2 Thiocarboxy-[sulfur-carrier protein] <=> Molybdopterin + 2 Sulfur-carrier protein (R09395, EC 2.8.1.12). Catalysed by molybdopterin synthase catalytic subunit: SCATT_40500.
4. Molybdopterin => Adenylated molybdopterin. Reaction R09726. No gene is listed for this step.
5. Adenylated molybdopterin => Molybdoenzyme molybdenum cofactor. Adenylated molybdopterin + Molybdate <=> Molybdoenzyme molybdenum cofactor + AMP + H2O (R09735, EC 2.10.1.1). Catalysed by molybdopterin molybdotransferase: SCATT_21750, SCATT_30470.

Reaction sequence 20 (genes listed for only part of it)
1. Tetrahydrofolate => 5,10-Methylenetetrahydrofolate. 5,10-Methylenetetrahydrofolate + Glycine + H2O <=> Tetrahydrofolate + L-Serine (R00945, EC 2.1.2.1). Catalysed by glycine hydroxymethyltransferase: SCATT_37390, SCATT_41740, SCATT_42870.
2. 5,10-Methylenetetrahydrofolate <=> 5,10-Methenyltetrahydrofolate. 5,10-Methylenetetrahydrofolate + NADP+ <=> 5,10-Methenyltetrahydrofolate + NADPH (R01220, EC 1.5.1.5). Catalysed by methylenetetrahydrofolate dehydrogenase (NADP+) / methenyltetrahydrofolate cyclohydrolase: SCATT_36990, SCATT_56640.
3. 5,10-Methenyltetrahydrofolate <=> 10-Formyltetrahydrofolate. 5,10-Methenyltetrahydrofolate + H2O <=> 10-Formyltetrahydrofolate + H+ (R01655, EC 3.5.4.9). Catalysed by methylenetetrahydrofolate dehydrogenase (NADP+) / methenyltetrahydrofolate cyclohydrolase: SCATT_36990, SCATT_56640; methenyltetrahydrofolate cyclohydrolase: SCATT_56650.
4. 10-Formyltetrahydrofolate => Tetrahydrofolate. Reaction R00943. No gene is listed for this step.

Further reactions
* Malonyl-[acp] methyl ester => 3-Ketoglutaryl-[acp] methyl ester. Malonyl-[acp] methyl ester + Malonyl-[acyl-carrier protein] <=> 3-Ketoglutaryl-[acp] methyl ester + CO2 + Acyl-carrier protein (R10115, EC 2.3.1.179). Catalysed by 3-oxoacyl-[acyl-carrier-protein] synthase II: SCATT_14950, SCATT_57600, SCATT_p04220.
* 3-Ketoglutaryl-[acp] methyl ester => 3-Hydroxyglutaryl-[acp] methyl ester. 3-Ketoglutaryl-[acp] methyl ester + NADPH + H+ <=> 3-Hydroxyglutaryl-[acp] methyl ester + NADP+ (R10116, EC 1.1.1.100). Catalysed by 3-oxoacyl-[acyl-carrier protein] reductase: SCATT_01630, SCATT_06900, SCATT_10240, SCATT_34520, SCATT_56190, SCATT_p04180, SCATT_p06490, SCATT_p11400.
* Glutaryl-[acp] methyl ester => 3-Ketopimeloyl-[acp] methyl ester. Glutaryl-[acp] methyl ester + Malonyl-[acyl-carrier protein] <=> 3-Ketopimeloyl-[acp] methyl ester + CO2 + Acyl-carrier protein (R10119, EC 2.3.1.179). Catalysed by 3-oxoacyl-[acyl-carrier-protein] synthase II: SCATT_14950, SCATT_57600, SCATT_p04220.
* 3-Ketopimeloyl-[acp] methyl ester => 3-Hydroxypimeloyl-[acp] methyl ester. 3-Ketopimeloyl-[acp] methyl ester + NADPH + H+ <=> 3-Hydroxypimeloyl-[acp] methyl ester + NADP+ (R10120, EC 1.1.1.100). Catalysed by 3-oxoacyl-[acyl-carrier protein] reductase: SCATT_01630, SCATT_06900, SCATT_10240, SCATT_34520, SCATT_56190, SCATT_p04180, SCATT_p06490, SCATT_p11400.
* Demethylmenaquinol => Menaquinol. Demethylmenaquinol + S-Adenosyl-L-methionine <=> Menaquinol + S-Adenosyl-L-homocysteine (R09736, EC 2.1.1.163). Catalysed by demethylmenaquinone methyltransferase / 2-methoxy-6-polyprenyl-1,4-benzoquinol methylase: SCATT_34620.
* 4-Hydroxybenzoate + all-trans-Polyprenyl diphosphate => 4-Hydroxy-3-polyprenylbenzoate. all-trans-Polyprenyl diphosphate + 4-Hydroxybenzoate <=> 4-Hydroxy-3-polyprenylbenzoate + Diphosphate (R05000, EC 2.5.1.39). Catalysed by 4-hydroxybenzoate polyprenyltransferase: SCATT_34360.
* 4-Hydroxy-3-polyprenylbenzoate => 2-Polyprenylphenol. 2-Polyprenylphenol + CO2 <=> 4-Hydroxy-3-polyprenylbenzoate (R04985, EC 4.1.1.98). Catalysed by 4-hydroxy-3-polyprenylbenzoate decarboxylase: SCATT_34340; flavin prenyltransferase: SCATT_34370.
* 2-Methoxy-6-all-trans-polyprenyl-1,4-benzoquinol => 5-Methoxy-2-methyl-3-(all-trans-polyprenyl)benzene-1,4-diol. S-Adenosyl-L-methionine + 2-Methoxy-6-all-trans-polyprenyl-1,4-benzoquinol <=> S-Adenosyl-L-homocysteine + 5-Methoxy-2-methyl-3-(all-trans-polyprenyl)benzene-1,4-diol (R09737, EC 2.1.1.201). Catalysed by demethylmenaquinone methyltransferase / 2-methoxy-6-polyprenyl-1,4-benzoquinol methylase: SCATT_34620.
* D-Fructose 6-phosphate => D-Mannose 6-phosphate. D-Mannose 6-phosphate <=> D-Fructose 6-phosphate (R00772, EC 5.3.1.8). Catalysed by mannose-6-phosphate isomerase: SCATT_20150.
* D-Mannose 1-phosphate => GDP-mannose. GTP + D-Mannose 1-phosphate <=> Diphosphate + GDP-mannose (R00885, EC 2.7.7.13). Catalysed by mannose-1-phosphate guanylyltransferase: SCATT_42290.
* 7,8-Dihydroneopterin => 6-(Hydroxymethyl)-7,8-dihydropterin. 7,8-Dihydroneopterin <=> Glycolaldehyde + 6-(Hydroxymethyl)-7,8-dihydropterin (R03504, EC 4.1.2.25). Catalysed by 7,8-dihydroneopterin aldolase/epimerase/oxygenase: SCATT_26290.
* 6-(Hydroxymethyl)-7,8-dihydropterin => Dihydropteroate. 6-(Hydroxymethyl)-7,8-dihydropterin + 4-Aminobenzoate <=> Dihydropteroate + H2O (R03066, EC 2.5.1.15). Catalysed by dihydropteroate synthase: SCATT_26300, SCATT_39820.
* 6-Hydroxymethyl-7,8-dihydropterin diphosphate => Dihydropteroate. 6-Hydroxymethyl-7,8-dihydropterin diphosphate + 4-Aminobenzoate <=> Diphosphate + Dihydropteroate (R03067, EC 2.5.1.15). Catalysed by dihydropteroate synthase: SCATT_26300, SCATT_39820.
* Dihydropteroate => Dihydrofolate. ATP + Dihydropteroate + L-Glutamate <=> ADP + Orthophosphate + Dihydrofolate (R02237, EC 6.3.2.12, 6.3.2.17). Catalysed by dihydrofolate synthase / folylpolyglutamate synthase: SCATT_17300.
* D-Glucose 1-phosphate => UDP-glucose. UTP + D-Glucose 1-phosphate <=> Diphosphate + UDP-glucose (R00289, EC 2.7.7.9). Catalysed by UTP--glucose-1-phosphate uridylyltransferase: SCATT_21770, SCATT_57960.
* UDP-glucose => UDP-glucuronate. UDP-glucose + H2O + 2 NAD+ <=> UDP-glucuronate + 2 NADH + 2 H+ (R00286, EC 1.1.1.22). Catalysed by UDPglucose 6-dehydrogenase: SCATT_20490.
* 2-Oxo-3-hydroxy-4-phosphobutanoate <=> O-Phospho-4-hydroxy-L-threonine. O-Phospho-4-hydroxy-L-threonine + 2-Oxoglutarate <=> 2-Oxo-3-hydroxy-4-phosphobutanoate + L-Glutamate (R05085, EC 2.6.1.52). Catalysed by phosphoserine aminotransferase: SCATT_23870.
* Pyridoxine phosphate => Pyridoxal phosphate. Pyridoxine phosphate + Oxygen <=> Hydrogen peroxide + Pyridoxal phosphate (R00278, EC 1.4.3.5). Catalysed by pyridoxamine 5'-phosphate oxidase: SCATT_07060, SCATT_23830.
* (2S)-2-Phospholactate => (2S)-Lactyl-2-diphospho-5'-guanosine. (2S)-2-Phospholactate + GTP <=> (2S)-Lactyl-2-diphospho-5'-guanosine + Diphosphate (R09397, EC 2.7.7.68). Catalysed by 2-phospho-L-lactate/phosphoenolpyruvate guanylyltransferase: SCATT_43810.
* (2S)-Lactyl-2-diphospho-5'-guanosine + 7,8-Didemethyl-8-hydroxy-5-deazariboflavin => Coenzyme F420-0. 7,8-Didemethyl-8-hydroxy-5-deazariboflavin + (2S)-Lactyl-2-diphospho-5'-guanosine <=> Coenzyme F420-0 + GMP (R09398, EC 2.7.8.28). Catalysed by LPPG:FO 2-phospho-L-lactate transferase: SCATT_20250.
* D-Glyceraldehyde 3-phosphate => (5-Formylfuran-3-yl)methyl phosphate. (5-Formylfuran-3-yl)methyl phosphate + Orthophosphate + 2 H2O <=> 2 D-Glyceraldehyde 3-phosphate (R10935, EC 4.2.3.153). Catalysed by (5-formylfuran-3-yl)methyl phosphate synthase: SCATT_p16690.
* 3-Aminopropanal => beta-Alanine. 3-Aminopropanal + NAD+ + H2O <=> beta-Alanine + NADH + H+ (R00904, EC 1.2.1.3). Catalysed by aldehyde dehydrogenase (NAD+): SCATT_09150, SCATT_14190, SCATT_37930, SCATT_54090, SCATT_p02470, SCATT_p10990.
* 8-Amino-7-(carboxyamino)nonanoate => Dethiobiotin. 8-Amino-7-(carboxyamino)nonanoate + ATP <=> Dethiobiotin + ADP + Orthophosphate (R12934, EC 6.3.3.3). Catalysed by dethiobiotin synthetase: SCATT_03620, SCATT_p04260.
* L-Glutamate => gamma-L-Glutamyl-L-cysteine. ATP + L-Glutamate + L-Cysteine <=> ADP + Orthophosphate + gamma-L-Glutamyl-L-cysteine (R00894, EC 6.3.2.2). Catalysed by glutamate---cysteine ligase: SCATT_46510.
* D-Ribose 5-phosphate + D-Glyceraldehyde 3-phosphate + L-Glutamine => Pyridoxal phosphate. D-Ribose 5-phosphate + D-Glyceraldehyde 3-phosphate + L-Glutamine <=> Pyridoxal phosphate + L-Glutamate + 3 H2O + Orthophosphate (R10089, EC 4.3.3.6). Catalysed by pyridoxal 5'-phosphate synthase pdxS subunit: SCATT_52970; pyridoxal 5'-phosphate synthase pdxT subunit: SCATT_52980.
* Chorismate => 4-Amino-4-deoxychorismate. Chorismate + L-Glutamine <=> 4-Amino-4-deoxychorismate + L-Glutamate (R01716, EC 2.6.1.85). Catalysed by para-aminobenzoate synthetase component II: SCATT_30840; para-aminobenzoate synthetase: SCATT_14640, SCATT_54880.
* Phylloquinone => Phylloquinol. Phylloquinone + NADH + H+ <=> Phylloquinol + NAD+ (R03816, EC 1.6.5.2). Catalysed by NAD(P)H dehydrogenase (quinone): SCATT_25050, SCATT_44000, SCATT_p02280; NAD(P)H dehydrogenase (quinone): SCATT_p00930, SCATT_p04780.
* Heme => Heme O. Heme + H2O + trans,trans-Farnesyl diphosphate <=> Heme O + Diphosphate (R07411, EC 2.5.1.141). Catalysed by heme o synthase: SCATT_10900.
* Heme O => Heme A. Heme O + H2O + 2 Acceptor <=> Heme A + 2 Reduced acceptor (R07412, EC 1.17.99.9). Catalysed by heme a synthase: SCATT_10860.
* GTP => 7,8-Dihydroneopterin 3'-triphosphate. GTP + H2O <=> 7,8-Dihydroneopterin 3'-triphosphate + Formate (R00424, EC 3.5.4.16). Catalysed by GTP cyclohydrolase IA: SCATT_05760, SCATT_26340.
* 7,8-Dihydroneopterin 3'-triphosphate => 6-Pyruvoyltetrahydropterin. 7,8-Dihydroneopterin 3'-triphosphate <=> 6-Pyruvoyltetrahydropterin + Triphosphate (R04286, EC 4.2.3.12). Catalysed by 6-pyruvoyltetrahydropterin/6-carboxytetrahydropterin synthase: SCATT_05780.
* 4-Methyl-5-(2-phosphooxyethyl)thiazole + 4-Amino-5-hydroxymethyl-2-methylpyrimidine diphosphate => Thiamin monophosphate. 4-Amino-5-hydroxymethyl-2-methylpyrimidine diphosphate + 4-Methyl-5-(2-phosphooxyethyl)thiazole <=> Diphosphate + Thiamin monophosphate (R03223, EC 2.5.1.3). Catalysed by thiamine-phosphate pyrophosphorylase: SCATT_12250.
* Menaquinone => Menaquinol. Menaquinone + H+ + NADH <=> Menaquinol + NAD+ (R02964, EC 1.6.5.2). Catalysed by NAD(P)H dehydrogenase (quinone): SCATT_25050, SCATT_44000, SCATT_p02280; NAD(P)H dehydrogenase (quinone): SCATT_p00930, SCATT_p04780.
* NAD+ => NADP+. ATP + NAD+ <=> ADP + NADP+ (R00104, EC 2.7.1.23). Catalysed by NAD+ kinase: SCATT_09770.
* Tetrahydrofolate <=> THF-L-glutamate. ATP + Tetrahydrofolate + L-Glutamate <=> ADP + Orthophosphate + THF-L-glutamate (R00942, EC 6.3.2.17). Catalysed by dihydrofolate synthase / folylpolyglutamate synthase: SCATT_17300.
* 4-Amino-5-hydroxymethyl-2-methylpyrimidine => 4-Amino-2-methyl-5-(phosphooxymethyl)pyrimidine. ATP + 4-Amino-5-hydroxymethyl-2-methylpyrimidine <=> ADP + 4-Amino-2-methyl-5-(phosphooxymethyl)pyrimidine (R03471, EC 2.7.1.49). Catalysed by hydroxymethylpyrimidine/phosphomethylpyrimidine kinase: SCATT_43870.
* Enzyme N6-(dihydrolipoyl)lysine <=> Enzyme N6-(lipoyl)lysine. Enzyme N6-(dihydrolipoyl)lysine + NAD+ <=> Enzyme N6-(lipoyl)lysine + NADH + H+ (R07618, EC 1.8.1.4). Catalysed by dihydrolipoyl dehydrogenase: SCATT_01230, SCATT_13010.
* L-Methionine => S-Adenosyl-L-methionine. Orthophosphate + Diphosphate + S-Adenosyl-L-methionine <=> ATP + L-Methionine + H2O (R00177, EC 2.5.1.6). Catalysed by S-adenosylmethionine synthetase: SCATT_35630, SCATT_53460.
* Nicotinamide => Nicotinate. Nicotinamide + H2O <=> Nicotinate + Ammonia (R01268, EC 3.5.1.19). Catalysed by nicotinamidase/pyrazinamidase: SCATT_19400.
* Nicotinate => Nicotinate D-ribonucleotide. Nicotinate D-ribonucleotide + Diphosphate + ADP + Orthophosphate <=> Nicotinate + 5-Phospho-alpha-D-ribose 1-diphosphate + ATP + H2O + H+ (R01724, EC 6.3.4.21). Catalysed by nicotinate phosphoribosyltransferase: SCATT_19390.
* Cob(I)alamin => Cobamide coenzyme. ATP + Cob(I)alamin <=> Triphosphate + Cobamide coenzyme (R01492, EC 2.5.1.17). Catalysed by cob(I)alamin adenosyltransferase: SCATT_41890; cob(I)alamin adenosyltransferase: SCATT_10440.
* 3-(4-Hydroxyphenyl)pyruvate => Homogentisate. 3-(4-Hydroxyphenyl)pyruvate + Oxygen <=> Homogentisate + CO2 (R02521, EC 1.13.11.27). Catalysed by 4-hydroxyphenylpyruvate dioxygenase: SCATT_19480.
* L-Cysteine => [Enzyme]-S-sulfanylcysteine. [Enzyme]-cysteine + L-Cysteine <=> [Enzyme]-S-sulfanylcysteine + L-Alanine (R07460, EC 2.8.1.7). Catalysed by cysteine desulfurase: SCATT_12820, SCATT_42970.
* THF-polyglutamate <=> THF-polyglutamate. ATP + THF-polyglutamate(n) + L-Glutamate <=> ADP + Orthophosphate + THF-polyglutamate(n+1) (R04241, EC 6.3.2.17). Catalysed by dihydrofolate synthase / folylpolyglutamate synthase: SCATT_17300.

Other genes on the map
* SCATT_26280: 2-amino-4-hydroxy-6-hydroxymethyldihydropteridine pyrophosphokinase [K00950; EC 2.7.6.3]

Name of this pathway: Biosynthesis of cofactors - Streptantibioticus cattleyicolor NRRL 8057 = DSM 46488
KEGG pathway scy01240

Modules complete in this genome
* Adenine ribonucleotide biosynthesis, IMP => ADP,ATP (M00049)
* Pyrimidine ribonucleotide biosynthesis, UMP => UDP/UTP,CDP/CTP (M00052)
* NAD biosynthesis, aspartate => quinolinate => NAD (M00115)
* Coenzyme A biosynthesis, pantothenate => CoA (M00120)
* Cobalamin biosynthesis, cobyrinate a,c-diamide => cobalamin (M00122)
* Biotin biosynthesis, pimeloyl-ACP/CoA => biotin (M00123)
* Siroheme biosynthesis, glutamyl-tRNA => siroheme (M00846)
* Lipoic acid biosynthesis, plants and bacteria, octanoyl-ACP => dihydrolipoyl-E2/H (M00881)
* Heme biosynthesis, bacteria, glutamyl-tRNA => coproporphyrin III => heme (M00926)
* Pyridoxal phosphate biosynthesis, R5P + glyceraldehyde-3P + glutamine => pyridoxal-P (M00916)
* Menaquinone biosynthesis, futalosine pathway (M00930)
